One subsystem of Cecum.out.p_ctg.gfa.seq.fa.len.circular.fa.009 (ParkinsonLab/ChickenGIT_modeling), a genome-scale metabolic model of an organism or community that the file does not name: 20 reactions and 2 genes.

- ATP + D-fructose-6-phosphate => H+ + ADP + D-fructose-1,6-bisphosphate in the cytosol. ATP:D-fructose-6-phosphate 1-phosphotransferase (EC 2.7.1.11), encoded by Cecum_out_p_ctg_gfa_seq_fa_len_circular__128922_127786. KEGG R00756; MetaNetX MNXR106666.
- D-fructose-1,6-bisphosphate <=> Glycerone-phosphate + Glyceraldehyde3-phosphate in the cytosol. D-fructose-1,6-bisphosphate D-glyceraldehyde-3-phosphate-lyase (glycerone-phosphate-forming) (EC 4.1.2.13, 4.1.2.7), encoded by Cecum_out_p_ctg_gfa_seq_fa_len_circular__1619947_1620879. KEGG R01068; MetaNetX MNXR99459.
- Sedoheptulose 1,7-bisphosphate <=> Glycerone-phosphate + D-Erythrose4-phosphate in the cytosol. Sedoheptulose 1,7-bisphosphate D-glyceraldehyde-3-phosphate-lyase (EC 4.1.2.13, 4.1.2.7), encoded by Cecum_out_p_ctg_gfa_seq_fa_len_circular__1619947_1620879. KEGG R01829; MetaNetX MNXR99461.
- D-fructose-1-phosphate <=> Glycerone-phosphate + D-Glyceraldehyde in the cytosol. D-Fructose 1-phosphate D-glyceraldehyde-3-phosphate-lyase (EC 4.1.2.13, 4.1.2.7), encoded by Cecum_out_p_ctg_gfa_seq_fa_len_circular__1619947_1620879. KEGG R02568; MetaNetX MNXR99460.
- 1,6-di-O-phosphonato-beta-D-fructofuranose <=> Glycerone-phosphate + Glyceraldehyde3-phosphate in the cytosol. beta-D-fructose-1,6-bisphosphate D-glyceraldehyde-3-phosphate-lyase (glycerone-phosphate-forming) (EC 4.1.2.13, 4.1.2.7), encoded by Cecum_out_p_ctg_gfa_seq_fa_len_circular__1619947_1620879.
- CTP + D-fructose-6-phosphate => H+ + CDP + D-fructose-1,6-bisphosphate in the cytosol. CTP:D-fructose-6-phosphate 1-phosphotransferase (EC 2.7.1.11), encoded by Cecum_out_p_ctg_gfa_seq_fa_len_circular__128922_127786. KEGG R00767; MetaNetX MNXR106674.
- UTP + D-fructose-6-phosphate => H+ + UDP + D-fructose-1,6-bisphosphate in the cytosol. UTP:D-fructose-6-phosphate 1-phosphotransferase (EC 2.7.1.11), encoded by Cecum_out_p_ctg_gfa_seq_fa_len_circular__128922_127786. KEGG R00769; MetaNetX MNXR106676.
- ITP + D-fructose-6-phosphate => H+ + IDP + D-fructose-1,6-bisphosphate in the cytosol. ITP:D-fructose-6-phosphate 1-phosphotransferase (EC 2.7.1.11), encoded by Cecum_out_p_ctg_gfa_seq_fa_len_circular__128922_127786. KEGG R00770; MetaNetX MNXR106677.
- ATP + Sedoheptulose7-phosphate => H+ + ADP + Sedoheptulose 1,7-bisphosphate in the cytosol. ATP:Sedoheptulose 7-phosphate 1-phosphotransferase (EC 2.7.1.11), encoded by Cecum_out_p_ctg_gfa_seq_fa_len_circular__128922_127786. KEGG R01843; MetaNetX MNXR102510.
- CTP + Sedoheptulose7-phosphate => H+ + CDP + Sedoheptulose 1,7-bisphosphate in the cytosol. CTP:Sedoheptulose 7-phosphate 1-phosphotransferase (EC 2.7.1.11), encoded by Cecum_out_p_ctg_gfa_seq_fa_len_circular__128922_127786.
- UTP + Sedoheptulose7-phosphate => H+ + UDP + Sedoheptulose 1,7-bisphosphate in the cytosol. UTP:Sedoheptulose 7-phosphate 1-phosphotransferase (EC 2.7.1.11), encoded by Cecum_out_p_ctg_gfa_seq_fa_len_circular__128922_127786.
- ITP + Sedoheptulose7-phosphate => H+ + IDP + Sedoheptulose 1,7-bisphosphate in the cytosol. ITP:Sedoheptulose 7-phosphate 1-phosphotransferase (EC 2.7.1.11), encoded by Cecum_out_p_ctg_gfa_seq_fa_len_circular__128922_127786.
- ATP + D-Tagatose 6-phosphate => H+ + ADP + D-Tagatose 1,6-biphosphate in the cytosol. ATP:D-tagatose-6-phosphate 1-phosphotransferase (EC 2.7.1.11), encoded by Cecum_out_p_ctg_gfa_seq_fa_len_circular__128922_127786. KEGG R03236; MetaNetX MNXR102509.
- CTP + D-Tagatose 6-phosphate => H+ + CDP + D-Tagatose 1,6-biphosphate in the cytosol. CTP:D-Tagatose 6-phosphate 1-phosphotransferase (EC 2.7.1.11), encoded by Cecum_out_p_ctg_gfa_seq_fa_len_circular__128922_127786. KEGG R03237; MetaNetX MNXR108039.
- UTP + D-Tagatose 6-phosphate => H+ + UDP + D-Tagatose 1,6-biphosphate in the cytosol. UTP:D-Tagatose 6-phosphate 1-phosphotransferase (EC 2.7.1.11), encoded by Cecum_out_p_ctg_gfa_seq_fa_len_circular__128922_127786. KEGG R03238; MetaNetX MNXR108040.
- ITP + D-Tagatose 6-phosphate => H+ + IDP + D-Tagatose 1,6-biphosphate in the cytosol. ITP:D-Tagatose 6-phosphate 1-phosphotransferase (EC 2.7.1.11), encoded by Cecum_out_p_ctg_gfa_seq_fa_len_circular__128922_127786. KEGG R03239; MetaNetX MNXR108041.
- CTP + 6-O-phosphonato-beta-D-fructofuranose => H+ + CDP + 1,6-di-O-phosphonato-beta-D-fructofuranose in the cytosol. CTP:D-fructose-6-phosphate 1-phosphotransferase (EC 2.7.1.11), encoded by Cecum_out_p_ctg_gfa_seq_fa_len_circular__128922_127786.
- UTP + 6-O-phosphonato-beta-D-fructofuranose => H+ + UDP + 1,6-di-O-phosphonato-beta-D-fructofuranose in the cytosol. UTP:D-fructose-6-phosphate 1-phosphotransferase (EC 2.7.1.11), encoded by Cecum_out_p_ctg_gfa_seq_fa_len_circular__128922_127786.
- ITP + 6-O-phosphonato-beta-D-fructofuranose => H+ + IDP + 1,6-di-O-phosphonato-beta-D-fructofuranose in the cytosol. ITP:D-fructose-6-phosphate 1-phosphotransferase (EC 2.7.1.11), encoded by Cecum_out_p_ctg_gfa_seq_fa_len_circular__128922_127786.
- ATP + 6-O-phosphonato-beta-D-fructofuranose => H+ + ADP + 1,6-di-O-phosphonato-beta-D-fructofuranose in the cytosol. ATP:D-fructose-6-phosphate 1-phosphotransferase (EC 2.7.1.11), encoded by Cecum_out_p_ctg_gfa_seq_fa_len_circular__128922_127786.

Genes: Cecum_out_p_ctg_gfa_seq_fa_len_circular__128922_127786, Cecum_out_p_ctg_gfa_seq_fa_len_circular__1619947_1620879

Subsystem: formaldehyde assimilation II (assimilatory RuMP Cycle)